CS_bin_19_pep (JianfengLiu1/Biohydrogen_GEMs_iMeta): Vitamins and Cofactor Biosynthesis
Organism: an organism or community that the file does not name
3 reactions.
The model file names no subsystems; reactions are grouped by the subsystem or pathway that their identifiers have in BiGG, VMH, KEGG or MetaCyc, so a group may be only a fragment of its pathway.

- D-4'-Phosphopantothenate + CTP + L-Cysteine -> N-((R)-4-Phosphopantothenoyl)-L-cysteine + CDP + H+ + Phosphate in the cytosol. Phosphopantothenate-cysteine ligase (EC 6.3.2.5), no gene assigned.
- 5-amino-1-(5-phospho-D-ribosyl)imidazole -> 5-hydroxybenzimidazole + Formate + Ammonium + Phosphate in the cytosol. 5-hydroxybenzimidazole synthase, no gene assigned.
- 5-hydroxybenzimidazole + 2 S-Adenosyl-L-methionine + NADPH -> 5,6-Dimethylbenzimidazole + 2 S-Adenosyl-L-homocysteine + H2O + H+ + NADP+ in the cytosol. 5-hydroxybenzimidazole methyltransferase, no gene assigned.